SRR9222279.asm1 (Gibbons-Lab/2021_microbiome_course_data): Fatty Acid Metabolism
Organism: an organism or community that the file does not name
47 reactions and 3 genes.
The model file names no subsystems; reactions are grouped by the subsystem or pathway that their identifiers have in BiGG, VMH, KEGG or MetaCyc, so a group may be only a fragment of its pathway.

reaction | equation | compartment | EC | gene rule | PMID
3 hydroxyacyl CoA dehydratase  3 hydroxyheptanoyl CoA | H2O + Hep 2 enoyl CoA <-> 3 Hydroxyheptanoyl CoA | cytosol | - | - | -
3 hydroxyacyl CoA dehydrogenase   3 oxoheptaryl CoA | 3 Hydroxyheptanoyl CoA + NAD+ -> 3 oxoheptanoyl CoA + H+ + NADH | cytosol | - | - | -
3 hydroxyacyl CoA dehydratase  3 hydroxynonanoyl CoA | H2O + Nona 2 enoyl CoA <-> 3 Hydroxynonanoyl CoA | cytosol | - | - | -
3 hydroxyacyl CoA dehydrogenase  3 oxononaryl CoA | 3 Hydroxynonanoyl CoA + NAD+ -> 3 Oxononanoyl CoA + H+ + NADH | cytosol | - | - | -
3 hydroxyacyl CoA dehydratase  3 hydroxyphenylnonanoyl CoA | H2O + Phenyl nona 2 enoyl CoA <-> 3 Hydroxyphenylnonanoyl CoA | cytosol | - | - | -
3 hydroxyacyl CoA dehydrogenase  3 oxophenynonanoyl CoA | 3 Hydroxyphenylnonanoyl CoA + NAD+ -> 3 Oxophenylnonanoyl CoA + H+ + NADH | cytosol | - | - | -
3 hydroxyacyl CoA dehydratase  3 hydroxyphenylheptanoyl CoA | H2O + Phenyl hepta 2 enoyl CoA <-> 3 Hydroxyphenylheptanoyl CoA | cytosol | - | - | -
3 hydroxyacyl CoA dehydrogenase  3 oxophenyheptanoyl CoA | 3 Hydroxyphenylheptanoyl CoA + NAD+ -> 3 Oxophenylheptanoyl CoA + H+ + NADH | cytosol | - | - | -
3 hydroxyacyl CoA dehydratase  3 hydroxy  5Z  tetradecenyl CoA | 3-hydroxy-(5Z)-dodecenoyl-CoA <-> H2O + Trans cis tetradeca 2 5 dienoyl CoA | cytosol | - | - | -
3 hydroxyacyl CoA dehydratase  3 hydroxy  5Z 8Z  tetradec dienyl CoA | S 3 hydroxy 5Z 8Z tetradecedienyl CoA <-> H2O + Trans cis cis tetradec 2 5 8 trienoyl CoA | cytosol | - | - | -
3 hydroxyacyl CoA dehydratase  3 hydroxy  6Z  dodedecenyl CoA | S 3 hydroxy 6Z dodedecenyl CoA <-> Trans cis dodedec 2 6 dienoyl CoA + H2O | cytosol | - | - | -
Fatty acid  CoA ligase  tetradecenoate | ATP + CoA + Tetradecenoate (n-C14:1) -> AMP + Diphosphate + Tetradecenoyl-CoA (n-C14:1CoA) | cytosol | 6.2.1.3 | k141_28_44 | -
Fatty acid  CoA ligase  hexanoate | ATP + CoA + Hexanoate (n-C6:0) -> AMP + Hexanoyl-CoA (n-C6:0CoA) + Diphosphate | cytosol | - | k141_28_44 | -
3 hydroxyacyl CoA dehydrogenase  3 oxo  5Z  tetradecenyl CoA | 3-hydroxy-(5Z)-dodecenoyl-CoA + NAD+ -> 3 oxo 5Z tetradecenyl CoA + H+ + NADH | cytosol | - | - | -
3 hydroxyacyl CoA dehydrogenase  3 oxo  5Z 8Z  tetradec dienyl CoA | S 3 hydroxy 5Z 8Z tetradecedienyl CoA + NAD+ -> 3 oxo 5Z 8Z tetradec dienyl CoA + H+ + NADH | cytosol | - | - | -
3 hydroxyacyl CoA dehydrogenase  3 oxo  6Z  dodedecenyl CoA | S 3 hydroxy 6Z dodedecenyl CoA + NAD+ -> 3 oxo 6Z dodedecenyl CoA + H+ + NADH | cytosol | - | - | -
Acetyl CoA C acyltransferase  3 oxophenyldecanoyl CoA | 3 Oxophenyldecanoyl CoA + CoA -> Acetyl-CoA + Phenyl Octanoyl CoA Phe C80CoA | cytosol | - | - | -
Fatty acid synthase  n C80   lumped reaction | Acetyl-CoA + 8 H+ + 3 Malonyl CoA + 6 NADPH -> 3 CO2 + 4 CoA + 2 H2O + 6 NADP+ + Octanoate (n-C8:0) | cytosol | 2.3.1.85 | k141_29_15 | -
Fatty acid synthase  n C100 | 3 H+ + Malonyl CoA + 2 NADPH + Octanoate (n-C8:0) -> CO2 + CoA + Decanoate (n-C10:0) + H2O + 2 NADP+ | cytosol | 2.3.1.85 | k141_29_15 | -
Fatty acid synthase  n C120 | Decanoate (n-C10:0) + 3 H+ + Malonyl CoA + 2 NADPH -> CO2 + CoA + Dodecanoate (n-C12:0) + H2O + 2 NADP+ | cytosol | 2.3.1.85 | k141_29_15 | -
Fatty acid synthase  n C140 | Dodecanoate (n-C12:0) + 3 H+ + Malonyl CoA + 2 NADPH -> CO2 + CoA + H2O + 2 NADP+ + Tetradecanoate (n-C14:0) | cytosol | 2.3.1.85 | k141_29_11 or k141_29_15 | -
Fatty acid synthase  n C160 | 3 H+ + Malonyl CoA + 2 NADPH + Tetradecanoate (n-C14:0) -> CO2 + CoA + H2O + Hexadecanoate (n-C16:0) + 2 NADP+ | cytosol | 2.3.1.85 | k141_29_15 | -
Fatty acid synthase  n C180 | 3 H+ + Hexadecanoate (n-C16:0) + Malonyl CoA + 2 NADPH -> CO2 + CoA + H2O + 2 NADP+ + Octadecanoate (n-C18:0) | cytosol | 2.3.1.85 | k141_29_15 | -
Fatty acid oxidation (octadecanoate) | ATP + 9 CoA + 8 FAD + 8 H2O + 8 NAD+ + Octadecanoate (n-C18:0) -> 9 Acetyl-CoA + AMP + 8 FADH2 + 8 H+ + 8 NADH + Diphosphate | cytosol | - | - | -
Fatty acid synthase  n C181 | 4 H+ + Hexadecanoate (n-C16:0) + Malonyl CoA + 3 NADPH + O2 -> CO2 + CoA + 3 H2O + 3 NADP+ + Octadecenoate (n-C18:1) | cytosol | - | k141_29_15 | -
Fatty acid synthase  n C161 | 4 H+ + Malonyl CoA + 3 NADPH + O2 + Tetradecanoate (n-C14:0) -> CO2 + CoA + 3 H2O + Hexadecenoate (n-C16:1) + 3 NADP+ | cytosol | - | k141_29_15 | -
FAO11 | ATP + 8 CoA + 6 FAD + 7 H2O + Hexadecenoate (n-C16:1) + 7 NAD+ -> 8 Acetyl-CoA + AMP + 6 FADH2 + 7 H+ + 7 NADH + Diphosphate | cytosol | - | - | -
Long-Chain-Fatty-Acid Coenzyme A Ligase | ATP + CoA + Dodecanoate (n-C12:0) -> AMP + Dodecanoyl-CoA (n-C12:0CoA) + Diphosphate | cytosol | - | k141_28_44 | -
Acyl CoA dehydrogenase  Phenyloctanoyl CoA | FAD + Phenyl Octanoyl CoA Phe C80CoA + 2 H+ <-> FADH2 + Phenyl octa 2 enoyl CoA | cytosol | - | - | -
3 hydroxyacyl CoA dehydratase  3 hydroxyphenyloctanoyl CoA | H2O + Phenyl octa 2 enoyl CoA <-> 3 Hydroxyphenyloctanoyl CoA | cytosol | - | - | -
3 hydroxyacyl CoA dehydrogenase  3 oxophenyoctanoyl CoA | 3 Hydroxyphenyloctanoyl CoA + NAD+ -> 3 Oxophenyloctanoyl CoA + H+ + NADH | cytosol | - | - | -
Acetyl CoA C acyltransferase  3 oxophenylhexanoyl CoA | 3 Oxophenylhexanoyl CoA + CoA -> Acetyl-CoA + 4 Phenyl butyryl CoA Phe C4CoA | cytosol | - | - | -
Acyl CoA dehydrogenase  Phenylbutyryl CoA | FAD + 4 Phenyl butyryl CoA Phe C4CoA + 2 H+ <-> FADH2 + 4 Phenyl but 2 enoyl CoA | cytosol | - | - | -
3 hydroxyacyl CoA dehydratase  3 hydroxyphenylbutyryl CoA | H2O + 4 Phenyl but 2 enoyl CoA <-> 3 Hydroxyphenylbutanoyl CoA | cytosol | - | - | -
3 hydroxyacyl CoA dehydrogenase  3 oxophenybutyryl CoA | 3 Hydroxyphenylbutanoyl CoA + NAD+ -> 3 Oxophenylbutanoyl CoA + H+ + NADH | cytosol | - | - | -
Acetyl CoA C acyltransferase  3 oxophenylpentaoyl CoA | 3 Oxophenylpentanoyl CoA + CoA -> Acetyl-CoA + 3 Phenyl propionyl CoA Phe C30 CoA | cytosol | - | - | -
Acyl CoA dehydrogenase  Phenylpropionyl CoA | FAD + 3 Phenyl propionyl CoA Phe C30 CoA + 2 H+ <-> Cinnamoyl CoA + FADH2 | cytosol | - | - | -
Cinnamoyl CoA Hydrolase | Cinnamoyl CoA + H2O -> Trans-Cinnamate + CoA + H+ | cytosol | - | - | -
Acetyl CoA C acyltransferase  3 oxo 6 acetylthiohexanoyl CoA | 3 Oxo 6 acetylthiohexanoyl CoA + CoA -> 4 Acetylthiobutanoyl CoA + Acetyl-CoA | cytosol | - | - | -
Acyl CoA dehydrogenase  4 acetylthiobutanoyl CoA | 4 Acetylthiobutanoyl CoA + FAD + 2 H+ <-> 4 acetylthiobut 2 enoyl CoA + FADH2 | cytosol | - | - | -
3 hydroxyacyl CoA dehydratase  3 hydroxy 4 acetylthiobutanoyl CoA | 4 acetylthiobut 2 enoyl CoA + H2O <-> 3 Hydroxy 4 acetylthiobutanyl CoA | cytosol | - | - | -
Acetyl CoA C acyltransferase  cis dodedec 5 enoyl CoA  C121d5 | 3 oxo 7Z tetradecenyl CoA + CoA -> Acetyl-CoA + Cis dodedec 5 enoyl CoA | cytosol | - | - | -
Acyl CoA dehydrogenase  cis dodedec 5 enoyl CoA  C121d5 | Cis dodedec 5 enoyl CoA + FAD + H+ <-> Trans cis dodedeca 2 5 dienoyl CoA + FADH2 | cytosol | - | - | -
Acetyl CoA C acyltransferase  cis dec 3 enoyl CoA  C101d3 | 3 oxo 5Z dodedecenyl CoA + CoA -> Acetyl-CoA + 1-decanoyl-CoA | cytosol | - | - | -
Decenyl coa cis trans isomerization  cis dec 3 enoyl CoA | 1-decanoyl-CoA -> Trans-Dec-2-enoyl-CoA + H+ | cytosol | - | - | -
Fatty acid CoA thioesterase  pentanoate | H2O + Pentanoyl-CoA -> CoA + H+ + Pentanoate | cytosol | - | - | -
Fatty acid  CoA ligase  pentanoate | ATP + CoA + Pentanoate -> AMP + Diphosphate + Pentanoyl-CoA | cytosol | - | k141_28_44 | -